Phosphatidylcholine Biosynthesis PC(20:0/18:2(9Z,12Z)) (SMP0166495, PW168164)

Organism: Rattus norvegicus
Category: Metabolite Pathway / Metabolic
Propagated by homology from PW015442

Description:
Phosphatidylcholines (PC) are a class of phospholipids that incorporate a phosphocholine headgroup into a diacylglycerol backbone. They are the most abundant phospholipid in eukaryotic cell membranes and has both structural and signalling roles. In eukaryotes, there exist two phosphatidylcholine biosynthesis pathways: the Kennedy pathway and the methylation pathway. The Kennedy pathway begins with the direct phosphorylation of free choline into phosphocholine followed by conversion into CDP-choline and subsequently phosphatidylcholine. It is the major synthesis route in animals. The methylation pathway involves the 3 successive methylations of phosphatidylethanolamine to form phosphatidylcholine. The first reaction of the Kennedy pathway involves the cytosol-localized enzyme choline/ethanolamine kinase catalyzing the conversion of choline into phosphocholine. Second, choline-phosphate cytidylyltransferase, localized to the endoplasmic reticulum membrane, catalyzes the conversion of phosphocholine to CDP-choline. Last, choline/ethanolaminephosphotransferase catalyzes phosphatidylcholine biosynthesis from CDP-choline. It requires either magnesium or manganese ions as cofactors. A parallel Kennedy pathway forms phosphatidylethanolamine from ethanolamine - the only difference being a different enzyme, ethanolamine-phosphate cytidylyltransferase, catalyzing the second step. Phosphatidylethanolamine is also synthesized from phosphatidylserine in the mitochondrial membrane by phosphatidylserine decarboxylase. Phosphatidylethanolamine funnels into the methylation pathway in which phosphatidylethanolamine N-methyltransferase (PEMT) then catalyzes three sequential N-methylation steps to convert phosphatidylethanolamine to phosphatidylcholine. PEMT uses S-adenosyl-L-methionine as a methyl donor.

Reactions among these elements:
1. Ethanolamine + Adenosine triphosphate => O-Phosphoethanolamine + Adenosine diphosphate + Hydrogen Ion; catalysed by Choline/ethanolamine kinase (Chka)
2. Cytidine triphosphate + O-Phosphoethanolamine => Pyrophosphate + CDP-ethanolamine; catalysed by Ethanolamine-phosphate cytidylyltransferase (Pcyt2)
3. CDP-ethanolamine + DG(20:0/18:2(9Z,12Z)/0:0) => Cytidine monophosphate + PE(20:0/18:2(9Z,12Z)); catalysed by Choline/ethanolaminephosphotransferase
4. S-Adenosylmethionine + PE(20:0/18:2(9Z,12Z)) => S-Adenosylhomocysteine + PE-NMe(20:0/18:2(9Z,12Z)); catalysed by Phosphatidylethanolamine N-methyltransferase
5. PE-NMe(20:0/18:2(9Z,12Z)) + S-Adenosylmethionine => PE-NMe2(20:0/18:2(9Z,12Z)) + S-Adenosylhomocysteine; catalysed by Phosphatidylethanolamine N-methyltransferase
6. S-Adenosylmethionine + PE-NMe2(20:0/18:2(9Z,12Z)) => S-Adenosylhomocysteine + PC(20:0/18:2(9Z,12Z)); catalysed by Phosphatidylethanolamine N-methyltransferase
7. Choline + Adenosine triphosphate => Phosphorylcholine + Adenosine diphosphate; catalysed by Choline/ethanolamine kinase (Chka)
8. Phosphorylcholine + Cytidine triphosphate + Hydrogen Ion => CDP-Choline + Pyrophosphate; catalysed by Choline-phosphate cytidylyltransferase (Pcyt1a)
9. CDP-Choline + DG(20:0/18:2(9Z,12Z)/0:0) => Cytidine monophosphate + Hydrogen Ion + PC(20:0/18:2(9Z,12Z)); catalysed by Choline/ethanolaminephosphotransferase
10. Phosphorylcholine => CDP-Choline; catalysed by Choline-phosphate cytidylyltransferase A (Pcyt2)
11. PS(20:0/18:2(9Z,12Z)) => PE(20:0/18:2(9Z,12Z)) + Carbon dioxide; catalysed by Phosphatidylserine decarboxylase

Proteins:
Ethanolamine-phosphate cytidylyltransferase (Pcyt2, Q6AZ30); Ethanolamine-phosphate cytidylyltransferase (Pcyt2, O88637); Phosphatidylethanolamine N-methyltransferase (Pemt, Q08388); Phosphatidylethanolamine N-methyltransferase (Pemt, Q5BK89); Choline-phosphate cytidylyltransferase; Choline/ethanolamine kinase; Choline/EthanolaminePhosphoTransferase

Genes in the diagram:
Pcyt1b, Etnk2, Selenoi, Pisd

Metabolites:
Adenosine diphosphate; Adenosine triphosphate; Carbon dioxide; CDP-Choline; CDP-ethanolamine; Choline; Cytidine monophosphate; Cytidine triphosphate; DG(20:0/18:2(9Z,12Z)/0:0); Ethanolamine; Hydrogen Ion; O-Phosphoethanolamine; PC(20:0/18:2(9Z,12Z)); PE(20:0/18:2(9Z,12Z)); PE-NMe(20:0/18:2(9Z,12Z)); PE-NMe2(20:0/18:2(9Z,12Z)); Phosphorylcholine; PS(20:0/18:2(9Z,12Z)); Pyrophosphate; S-Adenosylhomocysteine; S-Adenosylmethionine

References:
PMID 10493918, PMID 15489334, PMID 22673903, PMID 15057822, PMID 15632090